Desulfitobacterium_0 (cgj-tang/MAMBO_MCMC_run): alpha-Linolenic acid metabolism
Organism: an organism or community that the file does not name
3 reactions and 5 genes.
The model file names no subsystems; reactions are grouped by the subsystem or pathway that their identifiers have in BiGG, VMH, KEGG or MetaCyc, so a group may be only a fragment of its pathway.

1. rxn07680, EC 1.1.1.211, 1.1.1.35
   NAD + 3-Hydroxy-OPC8-CoA <=> NADH + H+ + 3-Oxo-OPC8-CoA  (cytosol_0)
   Genes: (fig|138119__SBML_DOT)SBML_DOT__peg.3757) or (fig|138119__SBML_DOT)SBML_DOT__peg.2798) or (fig|138119__SBML_DOT)SBML_DOT__peg.4919) or (fig|138119__SBML_DOT)SBML_DOT__peg.5282)

2. rxn07688, EC 1.1.1.211, 1.1.1.35
   NAD + 3-Hydroxy-OPC4-CoA <=> NADH + H+ + 3-Oxo-OPC4-CoA  (cytosol_0)
   Genes: (fig|138119__SBML_DOT)SBML_DOT__peg.5282) or (fig|138119__SBML_DOT)SBML_DOT__peg.2798) or (fig|138119__SBML_DOT)SBML_DOT__peg.4919) or (fig|138119__SBML_DOT)SBML_DOT__peg.3757)

3. rxn07684, EC 1.1.1.211, 1.1.1.35
   NAD + 3-Hydroxy-OPC6-CoA <=> NADH + H+ + 3-Oxo-OPC6-CoA  (cytosol_0)
   Genes: (fig|138119__SBML_DOT)SBML_DOT__peg.3757) or (fig|138119__SBML_DOT)SBML_DOT__peg.4919) or (fig|138119__SBML_DOT)SBML_DOT__peg.2798) or (fig|138119__SBML_DOT)SBML_DOT__peg.5282)